Riboflavin metabolism in Streptococcus sp. HSISS3
Subsystem of 1316412.3 (emmamglass/Bacterial_Pathogens_GENRE_Database), a genome-scale metabolic model of Streptococcus sp. HSISS3. It holds 5 reactions and 12 genes.
The model file names no subsystems; reactions are grouped by the subsystem or pathway that their identifiers have in BiGG, VMH, KEGG or MetaCyc, so a group may be only a fragment of its pathway.
The model names genes by KEGG entries, such as jpo:G7058_09715. These are probably homologs, not this organism's own genes.

1. 5-amino-6-(5-phosphoribitylamino)uracil phosphatase (rxn31834_c), EC 3.1.3.-, 3.1.3.104
   5-Amino-6--5-phosphoribitylaminouracil + H2O -> 4--1-D-Ribitylamino-5-aminouracil + Phosphate  (cytosol)
   Genes: jpo:G7058_09715 or baq:BACAU_0363 or bcoh:BC6307_04420 or bson:S101395_04515 or bbev:BBEV_1660 or bthv:CQJ30_07105 or bcir:C2I06_06820 or erm:EYR00_04730 or stf:Ssal_01859

2. FAD nucleotidohydrolase (rxn00121_c), EC 3.6.1.18, 3.6.1.9
   FAD + H2O -> FMN + AMP + 2 H+  (cytosol)

3. Fmn Hydrolase (rxn38689_c), EC 3.1.3.-, 3.1.3.102, 3.1.3.2
   H2O + FMN -> Riboflavin + Phosphate + H+  (cytosol)
   Genes: jpo:G7058_09715 or erm:EYR00_04730

4. ATP:riboflavin 5'-phosphotransferase (rxn32424_c), EC 2.7.1.26
   ATP + Riboflavin <-> ADP + FMN  (cytosol)
   Genes: clo:HMPREF0868_0253 or stj:SALIVA_1101 or sbr:SY1_23010

5. ATP:FMN adenylyltransferase (rxn33129_c), EC 2.7.7.2
   ATP + FMN -> FAD + PPi  (cytosol)
   Genes: clo:HMPREF0868_0253 or stj:SALIVA_1101 or sbr:SY1_23010